ubiquinol-6 biosynthesis from 4-aminobenzoate (yeast) in an organism or community that the file does not name
Subsystem of filtered-Reactions.tbl (DriesClose/Validation-PaRMMoSaHN), a genome-scale metabolic model of an organism or community that the file does not name. It holds 4 reactions and 1 gene.

1. rxn03391, EC 2.1.1.201
   S-Adenosyl-L-methionine + 2-Hexaprenyl-6-methoxy-1,4-benzoquinone -> H+ + S-Adenosyl-homocysteine + 2-Hexaprenyl-3-methyl-6-methoxy-1,4-benzoquinone  (cytosol)
   Genes: MAHDIM_09405

2. rxn03397_c0, EC 2.1.1.201
   S-Adenosyl-L-methionine + 2-Octaprenyl-6-methoxy-1,4-benzoquinone -> H+ + S-Adenosyl-homocysteine + 2-Octaprenyl-3-methyl-6-methoxy-1,4-benzoquinone  (cytosol)
   Genes: MAHDIM_09405

3. 2-Octaprenyl-6-methoxy-benzoquinol methylase, EC 2.1.1.201
   S-Adenosyl-L-methionine + 2-Octaprenyl-6-methoxy-1,4-benzoquinol -> H+ + S-Adenosyl-homocysteine + 2-Octaprenyl3-methyl-6-methoxy- 1,4-benzoquinol  (cytosol)
   Genes: MAHDIM_09405

4. R08774, EC 2.1.1.201
   S-Adenosyl-L-methionine + 2-Polyprenyl-6-methoxy-1,4-benzoquinone -> H+ + S-Adenosyl-homocysteine + 2-Polyprenyl-3-methyl-6-methoxy-1,4-benzoquinone  (cytosol)
   Genes: MAHDIM_09405